Path2Models BMID000000142681: Propanoate metabolism
Organism: Escherichia coli (strain ATCC 33849 / DSM 4235 / NCIB 12045 / K12 / DH1)
21 reactions and 39 genes.
The model assigns no subsystems; reactions are grouped by the KEGG pathway of their KEGG reaction, so a group may be only a fragment of its pathway. Arrows are two-way because the pipeline did not curate directions.

1. 3-Hydroxypropionyl-CoA hydro-lyase (MNXR4458_i), EC 4.2.1.116, 4.2.1.17
   H2O + acryloyl-CoA(4-) <=> 3-hydroxypropanoyl-CoA(4-)  (intracellular)
   Genes: ECDH1ME8569_1337 or ECDH1ME8569_2279 or ECDH1ME8569_3723

2. beta-alanine:2-oxoglutarate aminotransferase (MNXR32735_i), EC 2.6.1.19, 2.6.1.55
   3-oxopropanoate + L-glutamate <=> beta-alanine zwitterion + 2-oxoglutarate  (intracellular)
   Genes: ECDH1ME8569_1244 or ECDH1ME8569_2578 or MetaCyc_GJMW_1046_MONOMER or MetaCyc_GJMW_2391_MONOMER

3. L-Alanine:3-oxopropanoate aminotransferase (MNXR738_i), EC 2.6.1.18
   3-oxopropanoate + L-alanine zwitterion <=> beta-alanine zwitterion + pyruvate  (intracellular)
   Genes: ECDH1ME8569_1244 or ECDH1ME8569_2578

4. (2S,3R)-3-hydroxybutane-1,2,3-tricarboxylate pyruvate-lyase (succinate-forming) (MNXR3442_i), EC 4.1.3.30
   pyruvate + succinate(2-) <=> (2S,3R)-3-hydroxybutane-1,2,3-tricarboxylate  (intracellular)
   Genes: ECDH1ME8569_0319 or MetaCyc_GJMW_3343_MONOMER

5. (2S,3R)-3-Hydroxybutane-1,2,3-tricarboxylate hydro-lyase (MNXR3548_i), EC 4.2.1.99
   (2S,3R)-3-hydroxybutane-1,2,3-tricarboxylate <=> (Z)-but-2-ene-1,2,3-tricarboxylate + H2O  (intracellular)
   Genes: ECDH1ME8569_0112 or MetaCyc_GJMW_3562_MONOMER

6. 2-Hydroxybutane-1,2,3-tricarboxylate hydro-lyase (MNXR3440_i), EC 4.2.1.79
   (2R,3S)-2-methylcitrate <=> (Z)-but-2-ene-1,2,3-tricarboxylate + H2O  (intracellular)
   Genes: ECDH1ME8569_0321

7. glycerone-phosphate phosphate-lyase (methylglyoxal-forming) (MNXR3520_i), EC 4.2.3.3
   methylglyoxal + phosphate <=> glycerone phosphate  (intracellular)
   Genes: ECDH1ME8569_0915 or MetaCyc_GJMW_2731_MONOMER

8. Propane-1,2-diol:NAD+ oxidoreductase (MNXR15004_i), EC 1.1.1.77
   H(+) + NADH(2-) + (S)-lactaldehyde <=> propane-1,2-diol + NAD(+)  (intracellular)
   Genes: ECDH1ME8569_2709

9. Acetyl-CoA:carbon-dioxide ligase (ADP-forming) (MNXR358_i), EC 6.4.1.2
   H(+) + malonyl-CoA(5-) + ADP + phosphate <=> acetyl-CoA(4-) + ATP + bicarbonate  (intracellular)
   Genes: ECDH1ME8569_0178 or ECDH1ME8569_2254 or ECDH1ME8569_3141 or ECDH1ME8569_3142

10. Acetyl-CoA:acetyl-CoA C-acetyltransferase (MNXR341_i), EC 2.3.1.16, 2.3.1.9
   CoA + acetoacetyl-CoA(4-) <=> 2 acetyl-CoA(4-)  (intracellular)
   Genes: ECDH1ME8569_2159 or ECDH1ME8569_2751

11. Acetoacetyl-CoA:acetate CoA-transferase (MNXR340_i), EC 2.8.3.8
   acetoacetate + acetyl-CoA(4-) <=> acetoacetyl-CoA(4-) + acetate  (intracellular)
   Genes: ECDH1ME8569_2156 or ECDH1ME8569_2157

12. ATP:propanoate phosphotransferase (MNXR4375_i), EC 2.7.2.1, 2.7.2.15
   ATP + propionate <=> propanoyl phosphate + ADP  (intracellular)
   Genes: ECDH1ME8569_3008 or ECDH1ME8569_2233 or MetaCyc_GJMW_600_MONOMER or MetaCyc_GJMW_1396_MONOMER

13. propanoyl-CoA:phosphate propanoyltransferase (MNXR4501_i), EC 2.3.1.8, 2.3.1.n10
   CoA + propanoyl phosphate <=> propionyl-CoA(4-) + phosphate  (intracellular)
   Genes: ECDH1ME8569_2234

14. propanoyl-CoA:formate C-propanoyltransferase (MNXR3938_i), EC 2.3.1.54
   formate + propionyl-CoA(4-) <=> CoA + 2-oxobutanoate  (intracellular)
   Genes: ECDH1ME8569_0776 or ECDH1ME8569_0854 or ECDH1ME8569_3007 or ECDH1ME8569_3819

15. (S)-methylmalonyl-CoA carboxy-lyase (propanoyl-CoA-forming) (MNXR3600_i), EC 4.1.1.41
   H(+) + (S)-methylmalonyl-CoA(5-) <=> CO(2) + propionyl-CoA(4-)  (intracellular)
   Genes: ECDH1ME8569_2820

16. Propionyladenylate:CoA propionyltransferase (MNXR5630_i), EC 6.2.1.1, 6.2.1.17
   H(+) + AMP + propionyl-CoA(4-) <=> CoA + propanoyl-AMP(1-)  (intracellular)
   Genes: ECDH1ME8569_0322 or ECDH1ME8569_3927

17. ATP:propanoate adenylyltransferase (MNXR5887_i), EC 2.8.3.1, 6.2.1.1, 6.2.1.17
   H(+) + ATP + propionate <=> diphosphate(3-) + propanoyl-AMP(1-)  (intracellular)
   Genes: ECDH1ME8569_0322 or ECDH1ME8569_3927

18. propanoyl-CoA:oxaloacetate C-propanoyltransferase (thioester-hydrolysing, 1-carboxyethyl-forming) (MNXR3444_i), EC 2.3.3.5, 4.1.3.31
   H2O + oxaloacetate + propionyl-CoA(4-) <=> H(+) + (2R,3S)-2-methylcitrate + CoA  (intracellular)
   Genes: ECDH1ME8569_0320

19. Succinate:CoA ligase (ADP-forming) (MNXR4958_i), EC 6.2.1.4, 6.2.1.5
   ADP + phosphate + succinyl-CoA(5-) <=> CoA + succinate(2-) + ATP  (intracellular)
   Genes: ECDH1ME8569_0686 or ECDH1ME8569_0687

20. Succinate:CoA ligase (GDP-forming) (MNXR55927_i), EC 6.2.1.4
   H(+) + CoA + succinate(2-) + GTP <=> GDP(2-) + phosphate + succinyl-CoA(5-)  (intracellular)
   Genes: ECDH1ME8569_0686 or ECDH1ME8569_0687

21. (R)-Methylmalonyl-CoA CoA-carbonylmutase (MNXR3604_i), EC 5.4.99.2
   succinyl-CoA(5-) <=> (R)-methylmalonyl-CoA(5-)  (intracellular)
   Genes: ECDH1ME8569_2818